One subsystem of GCF_001718855.1 (allons42/eBiota), a genome-scale metabolic model of an organism or community that the file does not name: 5 reactions and 10 genes.
The model file names no subsystems; reactions are grouped by the subsystem or pathway that their identifiers have in BiGG, VMH, KEGG or MetaCyc, so a group may be only a fragment of its pathway.

- H+ + D-Lactaldehyde + NADH <-> (R)-Propane-1,2-diol + NAD+ in the cytosol. Lacaldehyde reductase (R-propane-1,2-diol forming) (EC 1.1.1.77), encoded by WP_069271426.1.
- Dihydroxyacetone phosphate -> Methylglyoxal + Phosphate in the cytosol. Methylglyoxal synthase (EC 4.2.3.3), encoded by WP_059490962.1 (can also be spontaneous).
- H+ + Methylglyoxal + NADPH -> Acetol + NADP+ in the cytosol. Aldose reductase (methylglyoxal) (EC 1.1.1.-), encoded by WP_059485959.1 or WP_059717316.1 or WP_059953600.1 or WP_059954213.1 or WP_069270897.1.
- Reduced glutathione + Methylglyoxal -> (R)-S-Lactoylglutathione in the cytosol. Lactoylglutathione lyase (EC 4.4.1.5), encoded by WP_010090736.1.
- H2O + (R)-S-Lactoylglutathione -> Reduced glutathione + H+ + D-Lactate in the cytosol. Hydroxyacylglutathione hydrolase (EC 3.1.2.6), encoded by WP_059876612.1 or WP_060226636.1.

Subsystem: Methylglyoxal Metabolism